536232.3 (emmamglass/PATHGENN): Lysine biosynthesis
Organism: Clostridium botulinum A2 str. Kyoto
13 reactions and 29 genes.
The model file names no subsystems; reactions are grouped by the subsystem or pathway that their identifiers have in BiGG, VMH, KEGG or MetaCyc, so a group may be only a fragment of its pathway.
Identifiers like dmi:Desmer_3639 are KEGG genes, often of other species, which seem to stand in for this genome's matching genes.

1. 2-Aminoadipic Aminotransferase (rxn17384_c), EC 2.6.1.39
   2-Oxoglutarate + L-2-Aminoadipate ⇌ L-Glutamate + 2-Oxoadipate  (cytosol)
   Genes: dmi:Desmer_3639 or clb:Clo1100_2190 or csb:CLSA_c11430 or cby:CLM_1959 or eac:EAL2_c09840 or cck:Ccar_08480 or mas:Mahau_2250 or hhl:Halha_1641 or cazo:G3A45_01270 or psor:RSJ16_02955 or clj:CLJU_c29430 or pasa:BAOM_4979

2. Acetyl-L,L-diaminopimelate aminotransferase (rxn03086_c), EC 2.6.1.-
   N-acetyl-LL-2,6-diaminopimelate + 2-Oxoglutarate ⇌ L-2-Acetamido-6-oxopimelate + L-Glutamate  (cytosol)
   Genes: bcoh:BC6307_09495

3. N-Succinyl-L-2,6-Diaminoheptanedioate:2-Oxoglutarate Amino-Transferase (rxn03087_c), EC 2.6.1.17
   2-Oxoglutarate + N-Succinyl-L-2,6-diaminopimelate ⇌ L-Glutamate + N-Succinyl-L-2-amino-6-oxopimelate  (cytosol)

4. Succinyl-Coa:2,3,4,5-Tetrahydropyridine-2,6-Dicarboxylate N-Succinyltransferase (rxn03031_c), EC 2.3.1.117
   tetrahydrodipicolinate + H2O + Succinyl-CoA ⇌ N-Succinyl-L-2-amino-6-oxopimelate + CoA  (cytosol)
   Genes: cby:CLM_3568

5. Acetyl-CoA:L-2,3,4,5-tetrahydrodipicolinate N2-acetyltransferase (rxn03030_c), EC 2.3.1.89
   H2O + Acetyl-CoA + tetrahydrodipicolinate ⇌ L-2-Acetamido-6-oxopimelate + CoA  (cytosol)

6. N-Succinyl-LL-2,6-diaminoheptanedioate amidohydrolase (rxn01973_c), EC 3.5.1.18
   N-Succinyl-L-2,6-diaminopimelate + H2O ⇌ LL-2,6-Diaminopimelate + Succinate  (cytosol)
   Genes: lsp:Bsph_1810 or lct:BI355_0997 or cby:CLM_3788

7. N6-Acetyl-LL-2,6-diaminoheptanedioate amidohydrolase (rxn01972_c), EC 3.5.1.47
   N-acetyl-LL-2,6-diaminopimelate + H2O ⇌ LL-2,6-Diaminopimelate + Acetate  (cytosol)
   Genes: ocy:OSSY52_09960

8. DAPE (rxn27789_c), EC 5.1.1.7
   LL-2,6-Diaminopimelate ⇌ meso-2,6-Diaminopimelate  (cytosol)
   Genes: cby:CLM_2129

9. DAP-decarboxylase (rxn27788_c), EC 4.1.1.20
   meso-2,6-Diaminopimelate + H+ → CO2 + L-Lysine  (cytosol)
   Genes: caer:CSV91_01285 or cbj:H04402_03429

10. Udp-N-Acetylmuramoyl-L-Alanyl-D-Glutamate:(L)-Meso-2,6-Diaminoheptanedioate Gamma-Ligase (Adp-Forming) (rxn02011_c), EC 6.3.2.13
   ATP + meso-2,6-Diaminopimelate + UDP-N-acetylmuramoyl-L-alanyl-D-glutamate → UDP-N-acetylmuramoyl-L-alanyl-D-gamma-glutamyl-meso-2-6-diaminopimelate + ADP + Phosphate + H+  (cytosol)
   Genes: gfe:Gferi_04280 or cbo:CBO1457

11. UDP-N-acetylmuramoyl-L-alanyl-D-glutamyl-meso-2,6-diaminopimeloyl-D-alanyl-D-alanine synthetase (rxn13914_c), EC 6.3.2.10, 6.3.2.15
   ATP + Ala-Ala + UDP-N-acetylmuramoyl-L-alanyl-D-gamma-glutamyl-meso-2-6-diaminopimelate ⇌ ADP + Phosphate + H+ + UDP-N-acetylmuramoyl-L-alanyl-D-glutamyl-6-carboxy-L-lysyl-D-alanyl- D-alanine  (cytosol)
   Genes: slac:SKTS_14590 or halk:CUU95_12670 or cby:CLM_1695 or hmo:HM1_1592

12. (S)-2,3,4,5-tetrahydropyridine-2,6-dicarboxylate:NAD(P)+ oxidoreductase (rxn27816_c), EC 1.3.1.26
   NAD + tetrahydrodipicolinate ⇌ Dihydrodipicolinate + NADH + H+  (cytosol)
   Genes: cby:CLM_0942 or cby:CLM_3566

13. (S)-2,3,4,5-tetrahydropyridine-2,6-dicarboxylate:NAD(P)+ oxidoreductase (rxn27815_c), EC 1.3.1.26
   NADP + tetrahydrodipicolinate ⇌ NADPH + H+ + Dihydrodipicolinate  (cytosol)
   Genes: cby:CLM_0942 or cby:CLM_3566

Genes: dmi:Desmer_3639, clb:Clo1100_2190, csb:CLSA_c11430, cby:CLM_1959, eac:EAL2_c09840, cck:Ccar_08480, mas:Mahau_2250, hhl:Halha_1641, cazo:G3A45_01270, psor:RSJ16_02955, clj:CLJU_c29430, pasa:BAOM_4979, caer:CSV91_01285, cbj:H04402_03429, cby:CLM_3568, bcoh:BC6307_09495, gfe:Gferi_04280, cbo:CBO1457, slac:SKTS_14590, halk:CUU95_12670, cby:CLM_1695, hmo:HM1_1592, lsp:Bsph_1810, lct:BI355_0997, cby:CLM_3788, ocy:OSSY52_09960, cby:CLM_0942, cby:CLM_3566, cby:CLM_2129